One subsystem of AGORA 1.03 Catenibacterium mitsuokai DSM 15897, a genome-scale metabolic model of Catenibacterium mitsuokai DSM 15897: 5 reactions and 2 genes.

1. Acetyl Coenzyme A C-Acetyltransferase, EC 2.3.1.9
   2 Acetyl-CoA ⇌ Acetoacetyl-CoA + CoA  (cytosol)

2. tryptophan synthase (indoleglycerol phosphate), EC 4.2.1.20
   C-(3-Indolyl)-glycerol 3-phosphate + L-serine → Glyceraldehyde 3-phosphate + H2O + L-tryptophan  (cytosol)
   Genes: 451640.5.peg.1874

3. tryptophan transaminase, EC 2.6.1.27
   2-Oxoglutarate + L-tryptophan ⇌ L-glutamate(1-) + Indolepyruvate  (cytosol)
   Genes: 451640.5.peg.787

4. tryptophan synthase (indoleglycerol phosphate), EC 4.1.2.8, 4.2.1.20
   C-(3-Indolyl)-glycerol 3-phosphate → Glyceraldehyde 3-phosphate + Indole  (cytosol)
   Genes: 451640.5.peg.1874

5. tryptophan synthase (indole), EC 4.2.1.122, 4.2.1.20
   Indole + L-serine → H2O + L-tryptophan  (cytosol)
   Genes: 451640.5.peg.1874

Genes: 451640.5.peg.1874, 451640.5.peg.787

Subsystem: Tryptophan metabolism